One subsystem of Nostoc-punctiforme (paromita98/RECONSTRUCTION-OF-GENOME-SCALE-METABOLIC-MODEL), a genome-scale metabolic model of Nostoc punctiforme: 8 reactions and 3 genes.

reaction | equation | compartment | EC | gene rule | PMID
4-Coumarate:CoA ligase (AMP-forming) | ATP + CoA + 4-Coumarate => PPi + H+ + AMP + 4-Coumaroyl-CoA | cytosol | 6.2.1.12 | - | -
Caffeate:CoA ligase (AMP-forming) | ATP + CoA + Caffeate => PPi + H+ + AMP + Caffeoyl-CoA | cytosol | 6.2.1.12 | - | -
S-Adenosyl-L-methionine:caffeoyl-CoA 3-O-methyltransferase | S-Adenosyl-L-methionine + Caffeoyl-CoA <=> H+ + S-Adenosyl-homocysteine + Feruloyl-CoA | cytosol | 2.1.1.104 | NC_010628_1_4522002_4521349 or NC_010628_1_4637870_4637223 | -
S-adenosyl-L-methionine:caffeoyl-CoA 3-O-methyltransferase | S-Adenosyl-L-methionine + 5-Hydroxyferuloyl-CoA <=> 2 H+ + S-Adenosyl-homocysteine + Sinapoyl-CoA | cytosol | 2.1.1.104 | NC_010628_1_4522002_4521349 or NC_010628_1_4637870_4637223 | -
Ferulate:CoA ligase (AMP-forming) | ATP + CoA + Ferulate => PPi + H+ + AMP + Feruloyl-CoA | cytosol | 6.2.1.34 | NC_010628_1_2510870_2509419 | -
Sinapate:CoA ligase (AMP-forming) | ATP + CoA + Sinapate => PPi + H+ + AMP + Sinapoyl-CoA | cytosol | 6.2.1.12 | - | -
trans-Cinnamate:CoA ligase (AMP-forming) | ATP + CoA + (E)-Cinnamate => PPi + H+ + AMP + Cinnamoyl-CoA | cytosol | 6.2.1.12 | - | -
4-coumarate:CoA ligase (AMP-forming) | ATP + CoA + 5-Hydroxyferulate => PPi + AMP + 5-Hydroxyferuloyl-CoA | cytosol | 6.2.1.12 | - | -

Genes: NC_010628_1_4522002_4521349, NC_010628_1_4637870_4637223, NC_010628_1_2510870_2509419

Subsystem: chlorogenic acid biosynthesis I